Cardiolipin Biosynthesis CL(18:0/18:4(6Z,9Z,12Z,15Z)/22:5(7Z,10Z,13Z,16Z,19Z)/22:5(4Z,7Z,10Z,13Z,16Z)) (SMP0650871)

Organism: Rattus norvegicus
Category: Metabolite Pathway / Metabolic

Description:
Cardiolipin (CL) is an important component of the inner mitochondrial membrane where it constitutes about 20% of the total lipid composition. It is essential for the optimal function of numerous enzymes that are involved in mitochondrial energy metabolism (Wikipedia). Cardiolipin biosynthesis occurs mainly in the mitochondria, but there also exists an alternative synthesis route for CDP-diacylglycerol that takes place in the endoplasmic reticulum. This second route may supplement this pathway. All membrane-localized enzymes are coloured dark green in the image. First, dihydroxyacetone phosphate (or glycerone phosphate) from glycolysis is used by the cytosolic enzyme glycerol-3-phosphate dehydrogenase [NAD(+)] to synthesize sn-glycerol 3-phosphate. Second, the mitochondrial outer membrane enzyme glycerol-3-phosphate acyltransferase esterifies an acyl-group to the sn-1 position of sn-glycerol 3-phosphate to form 1-acyl-sn-glycerol 3-phosphate (lysophosphatidic acid or LPA). Third, the enzyme 1-acyl-sn-glycerol-3-phosphate acyltransferase converts LPA into phosphatidic acid (PA or 1,2-diacyl-sn-glycerol 3-phosphate) by esterifying an acyl-group to the sn-2 position of the glycerol backbone. PA is then transferred to the inner mitochondrial membrane to continue cardiolipin synthesis. Fourth, magnesium-dependent phosphatidate cytidylyltransferase catalyzes the conversion of PA into CDP-diacylglycerol. Fifth, CDP-diacylglycerol--glycerol-3-phosphate 3-phosphatidyltransferase synthesizes phosphatidylglycerophosphate (PGP). Sixth, phosphatidylglycerophosphatase and protein-tyrosine phosphatase dephosphorylates PGP to form phosphatidylglycerol (PG). Last, cardiolipin synthase catalyzes the synthesis of cardiolipin by transferring a phosphatidyl group from a second CDP-diacylglycerol to PG. It requires a divalent metal cation cofactor.

References:
PMID 15057822, PMID 22673903, PMID 15489334, PMID 15632090